iJM658 (Fxe/biomodels): genome-scale metabolic model of an organism or community that the file does not name
File iJM658.xml in the GitHub repository Fxe/biomodels.

The model has 1064 reactions, 985 metabolites and 657 genes. Metabolites by compartment: cytosol 836, extracellular space 149.

Subsystems (reactions, genes):
- Transporting System: 165, 133
- Exchange reactions: 89, 0
- Glycerophospholipid metabolism: 55, 14
- Purine metabolism: 54, 40
- Pyrimidine metabolism: 42, 29
- Arginine and proline metabolism: 28, 27
- Cysteine and methionine metabolism: 26, 16
- Porphyrin and chlorophyll metabolism: 26, 22
- Fatty acid biosynthesis: 25, 14
- Fatty acid elongation: 23, 5
- Unassigned Reaction: 21, 12
- Phenylalanine, tyrosine and tryptophan biosynthesis: 20, 20
- Starch and sucrose metabolism: 19, 12
- Valine, leucine and isoleucine biosynthesis: 19, 9
- Folate biosynthesis: 18, 11
- Terpenoid backbone biosynthesis: 18, 12
- Glycolysis / Gluconeogenesis: 17, 18
- Pyruvate metabolism: 17, 24
- Glycine, serine and threonine metabolism: 17, 17
- Pentose phosphate pathway: 16, 15
- Amino sugar and nucleotide sugar metabolism: 16, 15
- Citrate cycle: 15, 15
- Valine, leucine and isoleucine degradation: 15, 19
- Metabolism of Other Amino Acids: 15, 3
- Ubiquinone and other terpenoid-quinone biosynthesis: 14, 8
- Glyoxylate and dicarboxylate metabolism: 13, 14
- Alanine, aspartate and glutamate metabolism: 13, 17
- Benzoate degradation: 13, 14
- Peptidoglycan biosynthesis: 12, 13
- Nicotinate and nicotinamide metabolism: 12, 12
- Pantothenate and CoA biosynthesis: 12, 9
- Oxidative phosphorylation: 12, 21
- Inositol phosphate metabolism: 11, 10
- Lysine biosynthesis: 11, 10
- Riboflavin metabolism: 11, 6
- Propanoate metabolism: 10, 10
- Histidine metabolism: 10, 10
- One carbon pool by folate: 10, 8
- Pentose and glucuronate interconversions: 9, 11
- Selenocompound metabolism: 9, 6
- Vitamin B6 metabolism: 9, 6
- Fructose and mannose metabolism: 7, 8
- Thiamine metabolism: 7, 6
- Ascorbate and aldarate metabolism: 6, 5
- Butanoate metabolism: 6, 5
- Sulfur metabolism: 6, 7
- Biotin metabolism: 6, 6
- Streptomycin biosynthesis: 5, 5
- Dioxin degradation: 5, 1
- Glutathione metabolism: 4, 4
- Nitrogen metabolism: 4, 4
- fatty acid biosynthesis: 4, 5
- Galactose metabolism: 3, 4
- Carotenoid biosynthesis: 3, 1
- Mycolic acid Biosynthesis: 3, 4
- Phenylalanine metabolism: 2, 3
- Tyrosine metabolism: 2, 1
- D-Glutamine and D-glutamate metabolism: 2, 2
- Lipoic acid metabolism: 2, 2
- Taurine and hypotaurine metabolism: 2, 9
- Glycerolipid metabolism: 2, 8
- C5-Branched dibasic acid metabolism: 1, 1
- Lysine degradation: 1, 0
- Histidine biosynthesis: 1, 1
- Tryptophan metabolism: 1, 2
- Methane metabolism: 1, 1
- beta-Alanine metabolism: 1, 1
- D-Alanine metabolism: 1, 1
- Cyanoamino acid metabolism: 1, 1
- Aminobenzoate degradation: 1, 1
- Benzoxazinoid biosynthesis: 1, 2
- Reactions with no subsystem: 1, 2
- Tropane, piperidine and pyridine alkaloid biosynthesis: 1, 0
- adenosylcobalamin salvage: 1, 1
- Fatty acid degradation: 1, 1
- Synthesis and degradation of ketone bodies: 1, 2
- other metabolic function: 1, 0

Biomass reaction BOF: 0.000924 PA + 0.031724 PG + 32.4 H2O + 0.05099 GTP + 0.44 CYS + 0.353 GLY + 0.00877 dGTP + 0.19125 FREEMYCOLICACID + 0.245 SER + 0.041 UTP + 0.187 LYS + 0.273 VAL + 0.194 ASP + 0.666 ALA + 0.00877 dCTP + 0.001176 PIT + 0.273 THR + 0.028 TRP + 0.05265 UDPGAL + 0.09596 PEPG + 0.159 PRO + 0.194 ASN + 0.067 HIS + 0.19 ARG + 0.0038 BT + 0.128 PHE + 0.76 MET + 32.4 ATP + 0.00749 dATP + 0.548 GLU + 0.000196 CL + 0.42595 UDPARA + 0.03529 CTP + 0.006222 TMCM + 0.351 LEU + 0.078 TYR + 0.342 GLN + 0.004386 TDCM + 0.00182 PIM + 0.189 ILE + 0.00749 DTTP => 32.4 PI + 0.155 PPi + 32.4 H + 32.4 ADP + 0.48906 UDP